One subsystem of workspaceWorkingMsiModel25Aug (franciscozorrilla/Chalmers-iGEM2018), a genome-scale metabolic model of an organism or community that the file does not name: 3 reactions.

1. HMR_1533, EC 1.3.1.72
   m01066c + m02039c + m02555c => m02343c + m02554c

2. HMR_1558, EC 1.14.21.6
   m02039c + m02343c + m02555c + m02630c => 2 m02040c + m02554c + m02805c

3. Cholesterol:NADP+ Delta7-Oxidoreductase, EC 1.3.1.21
   m02039c + m02555c + m02805c => m01450c + m02554c

Subsystem: Cholesterol biosynthesis 2